# Polyketide sugar unit biosynthesis - Pseudomonas chlororaphis PCL1606
KEGG pathway pcz00523
Organism: Pseudomonas chlororaphis PCL1606 (Prokaryotes > Bacteria > other Gammaproteobacteria > Pseudomonas)
Derived from the reference map by orthology, which does not show that the pathway is active here.
Only part of this genome's gene assignments is listed here.
Class: Metabolism > Metabolism of terpenoids and polyketides

dTDP-L-Rha biosynthesis, Glc-1P => dTDP-L-Rha (module M00793, complete in this genome):
1) D-Glucose 1-phosphate => dTDP-glucose. dTTP + D-Glucose 1-phosphate <=> Diphosphate + dTDP-glucose (R02328, EC 2.7.7.24). Catalysed by glucose-1-phosphate thymidylyltransferase: PCL1606_57680.
2) dTDP-glucose => dTDP-4-oxo-6-deoxy-D-glucose. dTDP-glucose <=> dTDP-4-oxo-6-deoxy-D-glucose + H2O (R06513, EC 4.2.1.46). Catalysed by dTDP-glucose 4,6-dehydratase: PCL1606_57670.
3) dTDP-4-oxo-6-deoxy-D-glucose <=> dTDP-4-dehydro-beta-L-rhamnose (R06514, EC 5.1.3.13). Catalysed by dTDP-4-dehydrorhamnose 3,5-epimerase: PCL1606_44850, PCL1606_57690.
4) dTDP-4-dehydro-beta-L-rhamnose => dTDP-L-rhamnose. dTDP-L-rhamnose + NADP+ <=> dTDP-4-dehydro-beta-L-rhamnose + NADPH + H+ (R02777, EC 1.1.1.133). Catalysed by dTDP-4-dehydrorhamnose reductase: PCL1606_07270, PCL1606_57700.

Modules complete in this genome:
  dTDP-L-Rha biosynthesis, Glc-1P => dTDP-L-Rha (M00793)
